One subsystem of Shewanella_sp__S7_bc7__testmultiplegenomes_RAST_fbamodel_SEED_model (TheMEMOLab/SalmonMicrobialGenomeAtlas_SMGA), a genome-scale metabolic model of Shewanella sp. S7: 3 reactions and 7 genes.
The model file names no subsystems; reactions are grouped by the subsystem or pathway that their identifiers have in BiGG, VMH, KEGG or MetaCyc, so a group may be only a fragment of its pathway.

1. thiosulfate:cyanide sulfurtranserase, EC 2.8.1.1
   HCN + H2S2O3 <-> H+ + Sulfite + Thiocyanate  (cytosol_0)
   Genes: Shewanella_sp._S7_bc7__testmultiplegenomes.RAST.CDS.2551

2. hydrogen-sulfide:NADP+ oxidoreductase, EC 1.8.1.2, 1.8.2.2
   3 NADPH + 3 H+ + Sulfite -> 3 H2O + 3 NADP + H2S  (cytosol_0)
   Genes: Shewanella_sp._S7_bc7__testmultiplegenomes.RAST.CDS.1669 and Shewanella_sp._S7_bc7__testmultiplegenomes.RAST.CDS.1668

3. adenosine 3 5 bisphosphate sulfite oxidized thioredoxin oxidoreductase 3 phosphoadenosine 5 phosphosulfate forming, EC 1.8.4.8
   3-phosphoadenylylsulfate + trdrd -> Adenosine 3-5-bisphosphate + H+ + Sulfite + trdox  (cytosol_0)
   Genes: Shewanella_sp._S7_bc7__testmultiplegenomes.RAST.CDS.1667 or (Shewanella_sp._S7_bc7__testmultiplegenomes.RAST.CDS.2846 or Shewanella_sp._S7_bc7__testmultiplegenomes.RAST.CDS.1989 or Shewanella_sp._S7_bc7__testmultiplegenomes.RAST.CDS.2065)

Subsystem: Sulfur metabolism